One subsystem of Path2Models BMID000000141727, a genome-scale metabolic model of Escherichia coli O6:H1 (strain CFT073 / ATCC 700928 / UPEC): 1 reaction and 1 gene.
The model assigns no subsystems; reactions are grouped by the KEGG pathway of their KEGG reaction, so a group may be only a fragment of its pathway. Arrows are two-way because the pipeline did not curate directions.

- H(+) + 4-hydroxybenzoate + hydroquinone ⇌ 4-Hydroxyphenyl-4-hydroxybenzoate + H2O in the intracellular. R09105 (EC 3.1.1.-), encoded by c0596. KEGG R09105.

Subsystem: Bisphenol degradation